Pathway: Ascorbate and aldarate metabolism - Pantoea ananatis AJ13355
KEGG pathway paj00053
Organism: Pantoea ananatis AJ13355 (Prokaryotes > Bacteria > Enterobacteria > Pantoea)
Projected from a reference pathway through KEGG orthologs, so not all of it need apply to this organism.
Class: Metabolism > Carbohydrate metabolism

UDP-GlcA/GalA biosynthesis, UDP-Glc => UDP-GlcA => UDP-GalA (module M00999, complete in this genome)
1) UDP-glucose => UDP-glucuronate. UDP-glucose + H2O + 2 NAD+ <=> UDP-glucuronate + 2 NADH + 2 H+ (R00286, EC 1.1.1.22). Catalysed by UDPglucose 6-dehydrogenase: udg (PAJ_1415).
2) UDP-glucuronate <=> UDP-D-galacturonate (R01385, EC 5.1.3.6). Catalysed by UDP-glucuronate 4-epimerase: rfbB (PAJ_1414).

Ascorbate degradation, ascorbate => D-xylulose-5P (module M00550, partly present)
1) Ascorbate => L-Ascorbate 6-phosphate. Protein N(pi)-phospho-L-histidine + Ascorbate <=> Protein histidine + L-Ascorbate 6-phosphate (R07671, EC 2.7.1.194). Catalysed by ascorbate PTS system EIIA or EIIAB component: ulaC (PAJ_1196), sgcA (PAJ_2453); ascorbate PTS system EIIC component: sgaT (PAJ_1194), sgaT (PAJ_2454).
2) L-Ascorbate 6-phosphate => 3-Dehydro-L-gulonate 6-phosphate. Reaction R07677. No gene is listed for this step.
3) 3-Dehydro-L-gulonate 6-phosphate => L-Xylulose 5-phosphate. 3-Dehydro-L-gulonate 6-phosphate + H+ <=> L-Xylulose 5-phosphate + CO2 (R07125, EC 4.1.1.85). Catalysed by 3-dehydro-L-gulonate-6-phosphate decarboxylase: sgbH (PAJ_3515).
4) L-Xylulose 5-phosphate => L-Ribulose 5-phosphate. L-Ribulose 5-phosphate <=> L-Xylulose 5-phosphate (R03244, EC 5.1.3.22). Catalysed by L-ribulose-5-phosphate 3-epimerase: sgbU (PAJ_3514).
5) L-Ribulose 5-phosphate <=> D-Xylulose 5-phosphate (R05850, EC 5.1.3.4). Catalysed by L-ribulose-5-phosphate 4-epimerase: araD (PAJ_1369), sgbE (PAJ_3513).

Further reactions
  L-Gulonate <=> L-Gulono-1,4-lactone. L-Gulono-1,4-lactone + H2O <=> L-Gulonate (R02933, EC 3.1.1.17). Catalysed by gluconolactonase: gnl (PAJ_2225), gnl (PAJ_3521).
  D-Glucuronolactone <=> D-Glucarate. D-Glucuronolactone + NAD+ + 2 H2O <=> D-Glucarate + NADH + H+ (R02957, EC 1.2.1.3). Catalysed by aldehyde dehydrogenase (NAD+): aldA (PAJ_1274), betB (PAJ_1717).
  D-Glucarate <=> 5-Dehydro-4-deoxy-D-glucarate. D-Glucarate <=> 5-Dehydro-4-deoxy-D-glucarate + H2O (R02752, EC 4.2.1.40). Catalysed by glucarate dehydratase: gudD (PAJ_2358).
  2,5-Dioxopentanoate <=> 2-Oxoglutarate. 2,5-Dioxopentanoate + NADP+ + H2O <=> 2-Oxoglutarate + NADPH + H+ (R00264, EC 1.2.1.3). Catalysed by aldehyde dehydrogenase (NAD+): aldA, betB.
  5-Dehydro-4-deoxy-D-glucarate <=> 2-Hydroxy-3-oxopropanoate + Pyruvate. 5-Dehydro-4-deoxy-D-glucarate <=> Pyruvate + 2-Hydroxy-3-oxopropanoate (R02754, EC 4.1.2.20). Catalysed by 2-dehydro-3-deoxyglucarate aldolase: garL (PAJ_2357).
  2-Hydroxy-3-oxopropanoate + Pyruvate <=> 2-Dehydro-3-deoxy-D-glucarate (R03277, EC 4.1.2.20). Catalysed by 2-dehydro-3-deoxyglucarate aldolase: garL.
  D-Glucarate <=> 2-Dehydro-3-deoxy-D-glucarate. D-Glucarate <=> 2-Dehydro-3-deoxy-D-glucarate + H2O (R08056, EC 4.2.1.40). Catalysed by glucarate dehydratase: gudD.
  L-Galactonate => D-Tagaturonate. L-Galactonate + NAD+ <=> D-Tagaturonate + NADH + H+ (R12146, EC 1.1.1.414). Catalysed by L-galactonate 5-dehydrogenase: yjjN (PAJ_3018).
  3-Dehydro-L-gulonate <=> (4R,5S)-4,5,6-Trihydroxy-2,3-dioxohexanoate. 3-Dehydro-L-gulonate + NAD+ <=> (4R,5S)-4,5,6-Trihydroxy-2,3-dioxohexanoate + NADH + H+ (R02637, EC 1.1.1.130). Catalysed by 3-dehydro-L-gulonate 2-dehydrogenase: dlgD (PAJ_3520).
  3-Dehydro-L-gulonate <=> (4R,5S)-4,5,6-Trihydroxy-2,3-dioxohexanoate. 3-Dehydro-L-gulonate + NADP+ <=> (4R,5S)-4,5,6-Trihydroxy-2,3-dioxohexanoate + NADPH + H+ (R02639, EC 1.1.1.130). Catalysed by 3-dehydro-L-gulonate 2-dehydrogenase: dlgD.
  D-Galactarate <=> 5-Dehydro-4-deoxy-D-glucarate. D-Galactarate <=> 5-Dehydro-4-deoxy-D-glucarate + H2O (R05608, EC 4.2.1.42). Catalysed by galactarate dehydratase: garD (PAJ_2361); L-talarate/galactarate dehydratase: mdlA (PAJ_0583).
  3-Dehydro-L-gulonate => 3-Dehydro-L-gulonate 6-phosphate. 3-Dehydro-L-gulonate + ATP <=> 3-Dehydro-L-gulonate 6-phosphate + ADP (R07127, EC 2.7.1.53). Catalysed by L-xylulokinase: lyx (PAJ_3517).

Modules complete in this genome
  UDP-GlcA/GalA biosynthesis, UDP-Glc => UDP-GlcA => UDP-GalA (M00999)
